One subsystem of EMBL GEMs Bacteroides fragilis YCH46, a genome-scale metabolic model of Bacteroides fragilis YCH46: 22 reactions and 16 genes.
The model file names no subsystems; reactions are grouped by the subsystem or pathway that their identifiers have in BiGG, VMH, KEGG or MetaCyc, so a group may be only a fragment of its pathway.

- Calcium [cytosol] + Sodium [periplasm] <=> Sodium [cytosol] + Calcium [periplasm]. Calcium / sodium antiporter (1:1), encoded by YP_101814.1.
- H+ [cytosol] + 2 Chloride [periplasm] => 2 Chloride [cytosol] + H+ [periplasm]. Chloride transport out via proton antiport (2:1) (periplasm), encoded by YP_098524.1 or YP_101180.1.
- Co2+ [cytosol] + H+ [periplasm] => H+ [cytosol] + Co2+ [periplasm]. Cobalt (Co+2) transport out via proton antiport (periplasm), encoded by YP_099966.1.
- Cu2+ [periplasm] => Cu2+ [cytosol]. Copper transport in via permease (no H+), no gene assigned.
- ATP [cytosol] + H2O [cytosol] + Fe2+ [periplasm] => ADP [cytosol] + Fe2+ [cytosol] + H+ [cytosol] + Phosphate [cytosol]. Iron (II) transport via ABC system (periplasm), encoded by YP_101364.1.
- ATP [cytosol] + H2O [cytosol] + Fe-enterobactin [periplasm] => ADP [cytosol] + Fe-enterobactin [cytosol] + H+ [cytosol] + Phosphate [cytosol]. Fe-enterobactin transport via ABC system (periplasm) (EC 3.6.3.34), no gene assigned.
- 2 Fe-enterobactin + Reduced riboflavin => 2 Enterochelin + 2 Fe2+ + 2 H+ + Riboflavin in the cytosol. Fe-enterobactin reduction (Fe(III)-unloading), no gene assigned.
- Enterochelin [periplasm] + H+ [periplasm] => H+ [cytosol] + Enterochelin [extracellular space]. Enterochelin transport (secretion periplasm), no gene assigned.
- ATP [cytosol] + H2O [cytosol] + Magnesium [periplasm] => ADP [cytosol] + H+ [cytosol] + Magnesium [cytosol] + Phosphate [cytosol]. Magnesium (Mg+2) ABC transporter (ubtake, periplasm) (EC 3.6.3.2), encoded by YP_097494.1 or YP_100846.1.
- Mn2+ [cytosol] + H+ [periplasm] => H+ [cytosol] + Mn2+ [periplasm]. Manganese (Mn+2) transport out via proton antiport (periplasm), encoded by YP_099966.1.
- Nitrous oxide [periplasm] <=> Nitrous oxide [cytosol]. Nitrious oxide transport (diffusion), spontaneous (no gene).
- Sodium [cytosol] + H+ [periplasm] => H+ [cytosol] + Sodium [periplasm]. Sodium transport out via proton antiport (cytoplasm to periplasm), encoded by YP_097728.1 or YP_098044.1 or YP_100632.1.
- Ammonium [periplasm] <=> Ammonium [cytosol]. Ammonia reversible transport (periplasm), spontaneous (no gene).
- H+ [periplasm] + Sulfate [periplasm] => H+ [cytosol] + Sulfate [cytosol]. Sulfate transport in via proton symport (periplasm to cytoplasm), no gene assigned.
- ATP [cytosol] + H2O [cytosol] + Zinc [cytosol] => ADP [cytosol] + H+ [cytosol] + Phosphate [cytosol] + Zinc [periplasm]. Zinc (Zn+2) ABC transporter, efflux (periplasm) (EC 3.6.3.5), encoded by YP_098580.1.
- Zinc [cytosol] + H+ [periplasm] => H+ [cytosol] + Zinc [periplasm]. Zinc (Zn+2) transport out via proton antiport (periplasm), encoded by YP_099966.1.
- Cadmium [cytosol] + H+ [periplasm] => H+ [cytosol] + Cadmium [periplasm]. Cadmium (Cd+2) transport out via proton antiport (periplasm), encoded by YP_099966.1.
- Cadmium [periplasm] => Cadmium [cytosol]. Cadmium (+2) transport in via permease (no H+), no gene assigned.
- H+ [periplasm] + Potassium [periplasm] => H+ [cytosol] + Potassium [cytosol]. Potassium transport in via proton symport (periplasm), encoded by YP_098157.1 or YP_100843.1 or (YP_098157.1 and YP_100369.1).
- Potassium [cytosol] + H+ [periplasm] => H+ [cytosol] + Potassium [periplasm]. Potassium transport out via proton antiport (periplasm), encoded by YP_098044.1 or YP_098591.1 or YP_100804.1.
- Nickel [cytosol] + H+ [periplasm] => H+ [cytosol] + Nickel [periplasm]. Nickle (Ni+2) transport out via proton antiport (periplasm), encoded by YP_099966.1.
- ATP [cytosol] + H2O [cytosol] + Nickel [periplasm] => ADP [cytosol] + H+ [cytosol] + Nickel [cytosol] + Phosphate [cytosol]. Nickel transport via ABC system (uptake, periplasm) (EC 3.6.3.24), encoded by YP_097494.1.

Genes: YP_101814.1, YP_099966.1, YP_098524.1, YP_101180.1, YP_101364.1, YP_098157.1, YP_100843.1, YP_100369.1, YP_098044.1, YP_098591.1, YP_100804.1, YP_097494.1, YP_100846.1, YP_097728.1, YP_100632.1, YP_098580.1

Subsystem: Inorganic Ion Transport and Metabolism